One subsystem of AGORA 1.03 Lachnospira multipara ATCC 19207, a genome-scale metabolic model of Lachnospira multipara ATCC 19207: 139 reactions and 52 genes.

- 1,2-Diacyl-sn-glycerol (dioctadecanoyl, n-C18:0) [extracellular space] → 1,2-Diacyl-sn-glycerol (dioctadecanoyl, n-C18:0) [cytosol]. 1,2 diacylglycerol transport (extracellular to cytoplasm, n-C18:0), no gene assigned.
- meso-2,6-Diaminoheptanedioate [extracellular space] + H+ [extracellular space] ⇌ meso-2,6-Diaminoheptanedioate [cytosol] + H+ [cytosol]. meso-2,6-Diaminoheptanedioate transport via proton symport, reversible, no gene assigned.
- 2-Demethylmenaquinone 8 [extracellular space] + ATP [cytosol] + H2O [cytosol] → 2-Demethylmenaquinone 8 [cytosol] + ADP [cytosol] + H+ [cytosol] + phosphate [cytosol]. 2-Demethylmenaquinone 8 uptake via ABC transporter, no gene assigned.
- 2-Oxobutanoate [extracellular space] + H+ [extracellular space] ⇌ 2-Oxobutanoate [cytosol] + H+ [cytosol]. 2-Oxobutanoate transport via proton symport, reversible, no gene assigned.
- acetaldehyde [extracellular space] ⇌ acetaldehyde [cytosol]. Acetaldehyde Reversible Transport, no gene assigned.
- N-acetyl-D-glucosamine [extracellular space] + Phosphoenolpyruvate [cytosol] → N-acetyl-D-glucosamine 6-phosphate(2-) [cytosol] + pyruvate [cytosol]. N-Acetyl-D-glucosamine transport via PEP:Pyr PTS, encoded by (g.209041.CDS.1331 or g.209041.CDS.914 or g.209041.CDS.70) and g.209041.CDS.1857 and unknown genes.
- acetate [extracellular space] + H+ [extracellular space] ⇌ acetate [cytosol] + H+ [cytosol]. Acetate Reversible Transport via Proton Symport, no gene assigned.
- Adenine [extracellular space] + H+ [extracellular space] ⇌ Adenine [cytosol] + H+ [cytosol]. adenine transport in via proton symport, reversible, no gene assigned.
- Adenosine [extracellular space] + H+ [extracellular space] ⇌ Adenosine [cytosol] + H+ [cytosol]. Adenosine Transport Cnt3, no gene assigned.
- L-alanyl-L-aspartate [extracellular space] + ATP [cytosol] + H2O [cytosol] → ADP [cytosol] + L-alanyl-L-aspartate [cytosol] + H+ [cytosol] + phosphate [cytosol]. L-alanyl-L-aspartate transport via ABC system, encoded by g.209041.CDS.136 or g.209041.CDS.374 or g.209041.CDS.237 or (g.209041.CDS.1840 or g.209041.CDS.103).
- L-alanyl-L-glutamine [extracellular space] + ATP [cytosol] + H2O [cytosol] → ADP [cytosol] + L-alanyl-L-glutamine [cytosol] + H+ [cytosol] + phosphate [cytosol]. L-alanyl-L-glutamine transport via ABC system, encoded by g.209041.CDS.136 or g.209041.CDS.374 or g.209041.CDS.237 or (g.209041.CDS.1840 or g.209041.CDS.103).
- L-alanyl-L-glutamate [extracellular space] + ATP [cytosol] + H2O [cytosol] → ADP [cytosol] + L-alanyl-L-glutamate [cytosol] + H+ [cytosol] + phosphate [cytosol]. L-alanyl-L-glutamate transport via ABC system, encoded by g.209041.CDS.136 or g.209041.CDS.374 or g.209041.CDS.237 or (g.209041.CDS.1840 or g.209041.CDS.103).
- L-alanylglycine [extracellular space] + ATP [cytosol] + H2O [cytosol] → ADP [cytosol] + L-alanylglycine [cytosol] + H+ [cytosol] + phosphate [cytosol]. L-alanylglycine transport via ABC system, encoded by g.209041.CDS.136 or g.209041.CDS.374 or g.209041.CDS.237 or (g.209041.CDS.103 or g.209041.CDS.1840).
- L-alanyl-L-histidine [extracellular space] + ATP [cytosol] + H2O [cytosol] → ADP [cytosol] + L-alanyl-L-histidine [cytosol] + H+ [cytosol] + phosphate [cytosol]. L-alanyl-L-histidine transport via ABC system, encoded by g.209041.CDS.136 or g.209041.CDS.374 or g.209041.CDS.237 or (g.209041.CDS.103 or g.209041.CDS.1840).
- L-alanyl-L-leucine [extracellular space] + ATP [cytosol] + H2O [cytosol] → ADP [cytosol] + L-alanyl-L-leucine [cytosol] + H+ [cytosol] + phosphate [cytosol]. L-alanyl-L-leucine transport via ABC system, encoded by g.209041.CDS.136 or g.209041.CDS.374 or g.209041.CDS.237 or (g.209041.CDS.1840 or g.209041.CDS.103).
- L-alanyl-L-threonine [extracellular space] + ATP [cytosol] + H2O [cytosol] → ADP [cytosol] + L-alanyl-L-threonine [cytosol] + H+ [cytosol] + phosphate [cytosol]. L-alanyl-L-threonine transport via ABC system, encoded by g.209041.CDS.136 or g.209041.CDS.374 or g.209041.CDS.237 or (g.209041.CDS.1840 or g.209041.CDS.103).
- L-alanine [extracellular space] + H+ [extracellular space] ⇌ L-alanine [cytosol] + H+ [cytosol]. L-Alanine Reversible Transport via Proton Symport, no gene assigned.
- Arbutin [extracellular space] + Phosphoenolpyruvate [cytosol] → Arbutin 6-phosphate [cytosol] + pyruvate [cytosol]. arbutin transport via PEP:Pyr PTS, encoded by g.209041.CDS.695 and g.209041.CDS.1857 and g.209041.CDS.695 and (g.209041.CDS.914 or g.209041.CDS.70 or g.209041.CDS.1331) and g.209041.CDS.695.
- L-arabinose [extracellular space] + ATP [cytosol] + H2O [cytosol] → ADP [cytosol] + L-arabinose [cytosol] + H+ [cytosol] + phosphate [cytosol]. L-arabinose transport via ABC system (EC 3.6.3.17), encoded by g.209041.CDS.2468.
- L-argininium(1+) [extracellular space] + H+ [extracellular space] → L-argininium(1+) [cytosol] + H+ [cytosol]. L arginine transport in via proton symport, no gene assigned.
- L-asparagine [extracellular space] + H+ [extracellular space] ⇌ L-asparagine [cytosol] + H+ [cytosol]. L-asparagine reversible transport via proton symport, no gene assigned.
- L-aspartate(1-) [extracellular space] + H+ [extracellular space] ⇌ L-aspartate(1-) [cytosol] + H+ [cytosol]. L-aspartate reversible transport via proton symport, no gene assigned.
- ATP [cytosol] + Biotin [extracellular space] + H2O [cytosol] → ADP [cytosol] + Biotin [cytosol] + H+ [cytosol] + phosphate [cytosol]. Biotin transport via ABC system, encoded by g.209041.CDS.1815.
- ATP [cytosol] + butanesulfonate [extracellular space] + H2O [cytosol] → ADP [cytosol] + butanesulfonate [cytosol] + H+ [cytosol] + phosphate [cytosol]. butanesulfonate transport via ABC system, encoded by unknown gene and g.209041.CDS.1636 and g.209041.CDS.1513.
- calcium(2+) [extracellular space] + H+ [cytosol] → calcium(2+) [cytosol] + H+ [extracellular space]. Calcium transport via proton antiport, irreversible, encoded by unknown gene.
- ATP [cytosol] + Cadmium [cytosol] + H2O [cytosol] → ADP [cytosol] + Cadmium [extracellular space] + H+ [cytosol] + phosphate [cytosol]. cadmium transport out via ABC system (EC 3.6.3.3, 3.6.3.46), encoded by g.209041.CDS.1263 or g.209041.CDS.861.
- cellobiose [extracellular space] + Phosphoenolpyruvate [cytosol] → 6-Phospho-beta-D-glucosyl-(1,4)-D-glucose [cytosol] + pyruvate [cytosol]. cellobiose transport via PEPPyr PTS, encoded by unknown gene and g.209041.CDS.1161.
- ATP [cytosol] + L-cysteinylglycine [extracellular space] + H2O [cytosol] → ADP [cytosol] + L-cysteinylglycine [cytosol] + H+ [cytosol] + phosphate [cytosol]. L-cysteinylglycine transport via ABC system, encoded by g.209041.CDS.136 or g.209041.CDS.374 or g.209041.CDS.237 or (g.209041.CDS.103 or g.209041.CDS.1840).
- CO2 [extracellular space] ⇌ CO2 [cytosol]. CO2 Transporter via Diffusion, encoded by unknown gene.
- Co2+ [cytosol] ⇌ Co2+ [extracellular space]. cobalt transport in/out via permease (no H+), encoded by g.209041.CDS.829.
- chromate [cytosol] + H+ [extracellular space] ⇌ chromate [extracellular space] + H+ [cytosol]. chromate transport out via proton antiport, encoded by g.209041.CDS.2270 or g.209041.CDS.2037.
- cytosine [extracellular space] + H+ [extracellular space] ⇌ cytosine [cytosol] + H+ [cytosol]. cytosine transport inout via proton symporter, no gene assigned.
- L-cysteine [extracellular space] + H+ [extracellular space] ⇌ L-cysteine [cytosol] + H+ [cytosol]. L-cysteine reversible transport via proton symport, no gene assigned.
- Cytidine [extracellular space] + H+ [extracellular space] ⇌ Cytidine [cytosol] + H+ [cytosol]. Cytidine Transport in via Proton Symport, Reversible, no gene assigned.
- 2-deoxyadenosine [extracellular space] + H+ [extracellular space] ⇌ 2-deoxyadenosine [cytosol] + H+ [cytosol]. deoxyadenosine transport in via proton symport reversible, no gene assigned.
- Deoxycytidine [extracellular space] + H+ [extracellular space] ⇌ Deoxycytidine [cytosol] + H+ [cytosol]. deoxycytidine transport in via proton symport reversible, no gene assigned.
- Deoxyguanosine [extracellular space] + H+ [extracellular space] ⇌ Deoxyguanosine [cytosol] + H+ [cytosol]. Deoxyguanosine transport via proton symport reversible, no gene assigned.
- ATP [cytosol] + ethanesulfonate [extracellular space] + H2O [cytosol] → ADP [cytosol] + ethanesulfonate [cytosol] + H+ [cytosol] + phosphate [cytosol]. ethanesulfonate transport via ABC system, encoded by unknown gene and g.209041.CDS.1636 and g.209041.CDS.1513.
- ethanol [extracellular space] ⇌ ethanol [cytosol]. Ethanol Reversible Transport, no gene assigned.
- ATP [cytosol] + Fe2+ [extracellular space] + H2O [cytosol] → ADP [cytosol] + Fe2+ [cytosol] + H+ [cytosol] + phosphate [cytosol]. iron (II) transport via ABC system, encoded by g.209041.CDS.276.
- ATP [cytosol] + Fe3+ [extracellular space] + H2O [cytosol] → ADP [cytosol] + Fe3+ [cytosol] + H+ [cytosol] + phosphate [cytosol]. iron (III) transport via ABC system (EC 3.6.3.30), encoded by unknown gene.
- Folate [extracellular space] + H+ [extracellular space] ⇌ Folate [cytosol] + H+ [cytosol]. Folate transport via proton simport, encoded by unknown gene.
- Formate [extracellular space] + H+ [extracellular space] ⇌ Formate [cytosol] + H+ [cytosol]. formate transport in via proton symport, no gene assigned.
- D-Fructose [extracellular space] + Phosphoenolpyruvate [cytosol] → D-Fructose 1-phosphate [cytosol] + pyruvate [cytosol]. D-fructose transport via PEP:Pyr PTS, encoded by g.209041.CDS.1857 and g.209041.CDS.998 and g.209041.CDS.998 and g.209041.CDS.998 and (g.209041.CDS.1331 or g.209041.CDS.914 or g.209041.CDS.70).
- Fumarate [extracellular space] + H+ [extracellular space] ⇌ Fumarate [cytosol] + H+ [cytosol]. fumarate reversible transport via symport, encoded by g.209041.CDS.637.
- galactitol [extracellular space] + Phosphoenolpyruvate [cytosol] → Galactitol 1-phosphate [cytosol] + pyruvate [cytosol]. Galactitol transport via PEP:Pyr PTS, encoded by (g.209041.CDS.1331 or g.209041.CDS.914 or g.209041.CDS.70) and g.209041.CDS.1857 and unknown genes.
- ATP [cytosol] + D-Galactose [extracellular space] + H2O [cytosol] → ADP [cytosol] + D-Galactose [cytosol] + H+ [cytosol] + phosphate [cytosol]. D-galactose transport via ABC system (EC 3.6.3.17), no gene assigned.
- D-Glucosamine [extracellular space] + Phosphoenolpyruvate [cytosol] → D-Glucosamine 6-phosphate [cytosol] + pyruvate [cytosol]. D-glucosamine transport via PEP:Pyr PTS, encoded by g.209041.CDS.1857 and (g.209041.CDS.70 or g.209041.CDS.914 or g.209041.CDS.1331).
- glycolaldehyde [extracellular space] ⇌ glycolaldehyde [cytosol]. Glycoaldehydye reversible transport, no gene assigned.
- ATP [cytosol] + D-glucose [extracellular space] + H2O [cytosol] → ADP [cytosol] + D-glucose [cytosol] + H+ [cytosol] + phosphate [cytosol]. D-glucose transport via ABC system (EC 3.6.3.17), encoded by g.209041.CDS.2468.
- D-glucose [extracellular space] + Phosphoenolpyruvate [cytosol] → D-Glucose 6-phosphate [cytosol] + pyruvate [cytosol]. D-glucose transport via PEP:Pyr PTS, encoded by (g.209041.CDS.1789 and g.209041.CDS.1789 and g.209041.CDS.1789) or (g.209041.CDS.1789 and (g.209041.CDS.1331 or g.209041.CDS.70 or g.209041.CDS.914) and g.209041.CDS.1789 and g.209041.CDS.1789 and g.209041.CDS.1857).
- ATP [cytosol] + L-glutamine [extracellular space] + H2O [cytosol] → ADP [cytosol] + L-glutamine [cytosol] + H+ [cytosol] + phosphate [cytosol]. L-glutamine transport via ABC system (EC 3.6.3.21), encoded by g.209041.CDS.687 and g.209041.CDS.843 and unknown gene.
- L-glutamine [extracellular space] + H+ [extracellular space] ⇌ L-glutamine [cytosol] + H+ [cytosol]. L-glutamine reversible transport via proton symport, no gene assigned.
- L-glutamate(1-) [extracellular space] + H+ [extracellular space] ⇌ L-glutamate(1-) [cytosol] + H+ [cytosol]. L-glutamate transport via proton symport, reversible, encoded by g.209041.CDS.772.
- ATP [cytosol] + Glycyl-L-asparagine [extracellular space] + H2O [cytosol] → ADP [cytosol] + Glycyl-L-asparagine [cytosol] + H+ [cytosol] + phosphate [cytosol]. Glycyl-L-asparagine transport via ABC system, encoded by g.209041.CDS.136 or g.209041.CDS.374 or g.209041.CDS.237 or (g.209041.CDS.103 or g.209041.CDS.1840).
- ATP [cytosol] + Glycyl-L-aspartate [extracellular space] + H2O [cytosol] → ADP [cytosol] + Glycyl-L-aspartate [cytosol] + H+ [cytosol] + phosphate [cytosol]. Glycyl-L-aspartate transport via ABC system, encoded by g.209041.CDS.136 or g.209041.CDS.374 or g.209041.CDS.237 or (g.209041.CDS.1840 or g.209041.CDS.103).
- ATP [cytosol] + Gly-Cys [extracellular space] + H2O [cytosol] → ADP [cytosol] + Gly-Cys [cytosol] + H+ [cytosol] + phosphate [cytosol]. Gly-Cys ABC transporter, encoded by g.209041.CDS.136 or g.209041.CDS.374 or g.209041.CDS.237 or (g.209041.CDS.103 or g.209041.CDS.1840).
- Glycerol [cytosol] ⇌ Glycerol [extracellular space]. Glycerol Transport via Channel, no gene assigned.
- ATP [cytosol] + Glycyl-L-glutamine [extracellular space] + H2O [cytosol] → ADP [cytosol] + Glycyl-L-glutamine [cytosol] + H+ [cytosol] + phosphate [cytosol]. Glycyl-L-glutamine transport via ABC system, encoded by g.209041.CDS.136 or g.209041.CDS.374 or g.209041.CDS.237 or (g.209041.CDS.103 or g.209041.CDS.1840).
- ATP [cytosol] + Glycyl-L-glutamate [extracellular space] + H2O [cytosol] → ADP [cytosol] + Glycyl-L-glutamate [cytosol] + H+ [cytosol] + phosphate [cytosol]. Glycyl-L-glutamate transport via ABC system, encoded by g.209041.CDS.136 or g.209041.CDS.374 or g.209041.CDS.237 or (g.209041.CDS.1840 or g.209041.CDS.103).
- Glycylleucine [extracellular space] + H+ [extracellular space] → Glycylleucine [cytosol] + H+ [cytosol]. Transport of Glycylleucine by the Apical Pept1 Amino Acid Transporters, encoded by g.209041.CDS.136 or g.209041.CDS.374 or g.209041.CDS.237 or (g.209041.CDS.103 or g.209041.CDS.1840).
- ATP [cytosol] + Glycyl-L-methionine [extracellular space] + H2O [cytosol] → ADP [cytosol] + Glycyl-L-methionine [cytosol] + H+ [cytosol] + phosphate [cytosol]. Glycyl-L-methionine transport via ABC system, encoded by g.209041.CDS.136 or g.209041.CDS.374 or g.209041.CDS.237 or (g.209041.CDS.1840 or g.209041.CDS.103).
- ATP [cytosol] + Glycylphenylalanine [extracellular space] + H2O [cytosol] → ADP [cytosol] + Glycylphenylalanine [cytosol] + H+ [cytosol] + phosphate [cytosol]. Glycyl-L-phenylalanine transport via ABC system, encoded by g.209041.CDS.136 or g.209041.CDS.374 or g.209041.CDS.237 or (g.209041.CDS.103 or g.209041.CDS.1840).
- ATP [cytosol] + Glycylproline [extracellular space] + H2O [cytosol] → ADP [cytosol] + Glycylproline [cytosol] + H+ [cytosol] + phosphate [cytosol]. Glycyl-L-proline transport via ABC system, encoded by g.209041.CDS.136 or g.209041.CDS.374 or g.209041.CDS.237 or (g.209041.CDS.1840 or g.209041.CDS.103).
- ATP [cytosol] + Glycyl-L-tyrosine [extracellular space] + H2O [cytosol] → ADP [cytosol] + Glycyl-L-tyrosine [cytosol] + H+ [cytosol] + phosphate [cytosol]. Glycyl-L-tyrosine transport via ABC system, encoded by g.209041.CDS.136 or g.209041.CDS.374 or g.209041.CDS.237 or (g.209041.CDS.103 or g.209041.CDS.1840).
- Glycine [extracellular space] + H+ [extracellular space] ⇌ Glycine [cytosol] + H+ [cytosol]. Glycine Reversible Transport via Proton Symport, no gene assigned.
- Guanine [extracellular space] ⇌ Guanine [cytosol]. Transport of Guanine, no gene assigned.
- Guanine [extracellular space] + H+ [extracellular space] → Guanine [cytosol] + H+ [cytosol]. guanine transport in via proton symport, no gene assigned.
- H2O [extracellular space] ⇌ H2O [cytosol]. H2O Transport via Diffusion, encoded by unknown gene.
- Hydrogen [cytosol] ⇌ Hydrogen [extracellular space]. hydrogen transport, no gene assigned.
- ATP [cytosol] + H2O [cytosol] + Protoheme [extracellular space] → ADP [cytosol] + H+ [cytosol] + Protoheme [cytosol] + phosphate [cytosol]. Heme transport via ABC system (EC 3.6.3.41), encoded by unknown gene.
- ATP [cytosol] + H2O [cytosol] + hexanesulfonate [extracellular space] → ADP [cytosol] + H+ [cytosol] + hexanesulfonate [cytosol] + phosphate [cytosol]. hexanesulfonate transport via ABC system, encoded by unknown gene and g.209041.CDS.1636 and g.209041.CDS.1513.
- ATP [cytosol] + H2O [cytosol] + Hg2+ [cytosol] → ADP [cytosol] + H+ [cytosol] + Hg2+ [extracellular space] + phosphate [cytosol]. Mercury (Hg+2) ABC transporter, encoded by g.209041.CDS.861 or g.209041.CDS.1263.
- H+ [extracellular space] + L-histidine [extracellular space] ⇌ H+ [cytosol] + L-histidine [cytosol]. L-histidine reversible transport via proton symport, no gene assigned.
- Hypoxanthine [extracellular space] → Hypoxanthine [cytosol]. Hypoxanthine transport irreversible, encoded by g.209041.CDS.1618.
- H+ [extracellular space] + indole-3-acetate [extracellular space] ⇌ H+ [cytosol] + indole-3-acetate [cytosol]. Indole-3-acetate transport in via proton symport reversible, no gene assigned.
- ATP [cytosol] + H2O [cytosol] + Isethionic acid [extracellular space] → ADP [cytosol] + H+ [cytosol] + Isethionic acid [cytosol] + phosphate [cytosol]. isethionate transport via ABC system, encoded by g.209041.CDS.1636 and g.209041.CDS.1513 and unknown gene.
- L-cysteate(1-) [extracellular space] + ATP [cytosol] + H2O [cytosol] → L-cysteate(1-) [cytosol] + ADP [cytosol] + H+ [cytosol] + phosphate [cytosol]. L-cysteate transport via ABC system, encoded by unknown gene and g.209041.CDS.1636 and g.209041.CDS.1513.
- H+ [extracellular space] + L-leucine [extracellular space] ⇌ H+ [cytosol] + L-leucine [cytosol]. L-leucine reversible transport via proton symport, no gene assigned.
- ATP [cytosol] + H2O [cytosol] + L-lysinium(1+) [extracellular space] → ADP [cytosol] + H+ [cytosol] + L-lysinium(1+) [cytosol] + phosphate [cytosol]. L-lysine transport via ABC system (EC 3.6.3.21), encoded by g.209041.CDS.2220.
- H+ [extracellular space] + (S)-lactate [extracellular space] ⇌ H+ [cytosol] + (S)-lactate [cytosol]. L-Lactate Reversible Transport via Proton Symport, no gene assigned.
- ATP [cytosol] + H2O [cytosol] + Maltohexaose [extracellular space] → ADP [cytosol] + H+ [cytosol] + Maltohexaose [cytosol] + phosphate [cytosol]. maltohexaose transport via ABC system, encoded by g.209041.CDS.1149.
- ATP [cytosol] + H2O [cytosol] + maltotriose [extracellular space] → ADP [cytosol] + H+ [cytosol] + maltotriose [cytosol] + phosphate [cytosol]. Maltotriose transport via ABC system (EC 3.6.3), encoded by unknown genes and g.209041.CDS.1149 and unknown gene.
- ATP [cytosol] + H2O [cytosol] + Maltose [extracellular space] → ADP [cytosol] + H+ [cytosol] + Maltose [cytosol] + phosphate [cytosol]. maltose transport via ABC system (EC 3.6.3.19), encoded by g.209041.CDS.2468 or (unknown gene and g.209041.CDS.1149 and unknown gene).
- Maltose [extracellular space] + Phosphoenolpyruvate [cytosol] → Maltose 6-phosphate [cytosol] + pyruvate [cytosol]. maltose transport via PEP:Pyr PTS, encoded by (g.209041.CDS.1331 or g.209041.CDS.914 or g.209041.CDS.70) and unknown gene and g.209041.CDS.1857 and unknown gene.
- D-Mannose [extracellular space] + Phosphoenolpyruvate [cytosol] → D-Mannose 6-phosphate [cytosol] + pyruvate [cytosol]. D-mannose transport via PEP:Pyr PTS, encoded by g.209041.CDS.1857 and unknown genes and (g.209041.CDS.1331 or g.209041.CDS.70 or g.209041.CDS.914) and unknown gene.
- H+ [extracellular space] + Melibiose [extracellular space] ⇌ H+ [cytosol] + Melibiose [cytosol]. Melibiose transport in via symport, reversible, encoded by g.209041.CDS.907.
- ATP [cytosol] + H2O [cytosol] + L-methionyl-L-alanine [extracellular space] → ADP [cytosol] + H+ [cytosol] + L-methionyl-L-alanine [cytosol] + phosphate [cytosol]. L-methionyl-L-alanine transport via ABC system, encoded by g.209041.CDS.136 or g.209041.CDS.374 or g.209041.CDS.237 or (g.209041.CDS.1840 or g.209041.CDS.103).
- L-Methionine Sulfoxide + Reduced thioredoxin ⇌ H2O + L-methionine + Oxidized thioredoxin in the cytosol. L-methionine-S-oxide reductase, reversible, encoded by g.209041.CDS.1732.
- H+ [extracellular space] + L-methionine [extracellular space] ⇌ H+ [cytosol] + L-methionine [cytosol]. L-methionine reversible transport via proton symport, no gene assigned.
- Menaquinone 8 [cytosol] ⇌ Menaquinone 8 [extracellular space]. Menaquinone Secretion/ Uptake (Menaquinone 8), no gene assigned.
- D-Mannitol [extracellular space] + Phosphoenolpyruvate [cytosol] → D-Mannitol 1-phosphate [cytosol] + pyruvate [cytosol]. mannitol transport via PEP:Pyr PTS, encoded by unknown genes and (g.209041.CDS.914 or g.209041.CDS.70 or g.209041.CDS.1331) and unknown gene and g.209041.CDS.1857.
- H+ [extracellular space] + Mn2+ [extracellular space] → H+ [cytosol] + Mn2+ [cytosol]. manganese transport in via proton symport, encoded by unknown gene.
- ATP [cytosol] + H2O [cytosol] + 3-(n-Morpholino)Propanesulfonic Acid [extracellular space] → ADP [cytosol] + H+ [cytosol] + 3-(n-Morpholino)Propanesulfonic Acid [cytosol] + phosphate [cytosol]. MOPS transport via ABC system, encoded by unknown gene and g.209041.CDS.1636 and g.209041.CDS.1513.
- ATP [cytosol] + H2O [cytosol] + methanesulfonate [extracellular space] → ADP [cytosol] + H+ [cytosol] + methanesulfonate [cytosol] + phosphate [cytosol]. methanesulfonate transport via ABC system (periplasm), encoded by g.209041.CDS.1636 and g.209041.CDS.1513 and unknown gene.
- Nitrogen [extracellular space] ⇌ Nitrogen [cytosol]. Nitrogen transport, diffusion, no gene assigned.
- H+ [cytosol] + Nicotinate [cytosol] ⇌ H+ [extracellular space] + Nicotinate [extracellular space]. Nicotinic acid transport by proton symport reversible, no gene assigned.
- H+ [extracellular space] + Sodium [cytosol] ⇌ H+ [cytosol] + Sodium [extracellular space]. Sodium Proton Antiporter (H:Na Is 1:1), encoded by g.209041.CDS.866 or (unknown gene and g.209041.CDS.866).
- Ammonium [extracellular space] ⇌ Ammonium [cytosol]. Transport of Ammonium ion, encoded by g.209041.CDS.129 or g.209041.CDS.457.
- ATP [cytosol] + H2O [cytosol] + Nitrate [extracellular space] → ADP [cytosol] + H+ [cytosol] + Nitrate [cytosol] + phosphate [cytosol]. nitrate transport via ABC system, encoded by g.209041.CDS.1595.
- O2 [extracellular space] ⇌ O2 [cytosol]. O2 Transport (Diffusion), encoded by unknown gene.
- ATP [cytosol] + H2O [cytosol] + Ornithine [extracellular space] → ADP [cytosol] + H+ [cytosol] + Ornithine [cytosol] + phosphate [cytosol]. ornithine transport via ABC system (EC 3.6.3.21), encoded by g.209041.CDS.2220.
- ATP [cytosol] + H2O [cytosol] + Lead [cytosol] → ADP [cytosol] + H+ [cytosol] + Lead [extracellular space] + phosphate [cytosol]. Lead (Pb+2) ABC transporter, encoded by g.209041.CDS.861 or g.209041.CDS.1263.
- H+ [extracellular space] + L-phenylalanine [extracellular space] ⇌ H+ [cytosol] + L-phenylalanine [cytosol]. L-phenylalanine reversible transport via proton symport, no gene assigned.
- ATP [cytosol] + H2O [cytosol] + phosphate [extracellular space] → ADP [cytosol] + H+ [cytosol] + 2 phosphate [cytosol]. phosphate transport via ABC system (EC 3.6.3.27), no gene assigned.
- 3 Sodium [extracellular space] + phosphate [extracellular space] → 3 Sodium [cytosol] + phosphate [cytosol]. PIt7ir, encoded by g.209041.CDS.272 or g.209041.CDS.162.
- propionate [cytosol] → propionate [extracellular space]. propionate transporter, irreversible, no gene assigned.
- Sodium [extracellular space] + L-proline [extracellular space] ⇌ Sodium [cytosol] + L-proline [cytosol]. proline transporter, encoded by g.209041.CDS.450.
- ATP [cytosol] + H2O [cytosol] + Pyridoxamine [extracellular space] → ADP [cytosol] + H+ [cytosol] + phosphate [cytosol] + Pyridoxamine [cytosol]. Pyridoxamine transport via ECF transporter, no gene assigned.
- ATP [cytosol] + H2O [cytosol] + Pyridoxine [extracellular space] → ADP [cytosol] + H+ [cytosol] + phosphate [cytosol] + Pyridoxine [cytosol]. Pyridoxine transport via ECF transporter, no gene assigned.
- ATP [cytosol] + H2O [cytosol] + Pyridoxal [extracellular space] → ADP [cytosol] + H+ [cytosol] + phosphate [cytosol] + Pyridoxal [cytosol]. Pyridoxal transport via ECF transporter, no gene assigned.
- ATP [cytosol] + H2O [cytosol] + Ubiquinone-8 [extracellular space] → ADP [cytosol] + H+ [cytosol] + phosphate [cytosol] + Ubiquinone-8 [cytosol]. Ubiquinone-8 uptake via ABC transporter, no gene assigned.
- H+ [extracellular space] + Riboflavin [extracellular space] ⇌ H+ [cytosol] + Riboflavin [cytosol]. riboflavin transport in via proton symport reversible, encoded by g.209041.CDS.239.
- Phosphoenolpyruvate [cytosol] + Salicin [extracellular space] → pyruvate [cytosol] + Salicin 6-phosphate [cytosol]. salicin transport via PEP:Pyr PTS, encoded by g.209041.CDS.695 and (g.209041.CDS.1331 or g.209041.CDS.70 or g.209041.CDS.914) and g.209041.CDS.695 and g.209041.CDS.695 and g.209041.CDS.1857.
- Phosphoenolpyruvate [cytosol] + D-glucitol [extracellular space] → pyruvate [cytosol] + D-Sorbitol 6-phosphate [cytosol]. D sorbitol transport via PEPPyr PTS, encoded by g.209041.CDS.1857 and unknown genes and (g.209041.CDS.914 or g.209041.CDS.70 or g.209041.CDS.1331).
- H+ [extracellular space] + L-serine [extracellular space] ⇌ H+ [cytosol] + L-serine [cytosol]. L-serine reversible transport via proton symport, no gene assigned.
- ATP [cytosol] + H2O [cytosol] + Siroheme [extracellular space] → ADP [cytosol] + H+ [cytosol] + phosphate [cytosol] + Siroheme [cytosol]. Siroheme transport via ABC system, no gene assigned.
- H+ [extracellular space] + sulfate [extracellular space] ⇌ H+ [cytosol] + sulfate [cytosol]. sulfate transport in via proton symport, encoded by g.209041.CDS.942.
- ATP [cytosol] + H2O [cytosol] + Spermidine [extracellular space] → ADP [cytosol] + H+ [cytosol] + phosphate [cytosol] + Spermidine [cytosol]. spermidine transport via ABC system (EC 3.6.3.31), encoded by unknown gene.
- H+ [extracellular space] + Succinate [extracellular space] ⇌ H+ [cytosol] + Succinate [cytosol]. succinate transport via proton symport, no gene assigned.
- Phosphoenolpyruvate [cytosol] + Sucrose [extracellular space] → pyruvate [cytosol] + Sucrose 6-phosphate [cytosol]. sucrose transport via PEP:Pyr PTS, encoded by g.209041.CDS.141 and g.209041.CDS.141 and g.209041.CDS.1857 and (g.209041.CDS.1331 or g.209041.CDS.70 or g.209041.CDS.914).
- ATP [cytosol] + H2O [cytosol] + sulfoacetate [extracellular space] → ADP [cytosol] + H+ [cytosol] + phosphate [cytosol] + sulfoacetate [cytosol]. sulfoacetate transport via ABC system, encoded by unknown gene and g.209041.CDS.1636 and g.209041.CDS.1513.
- ATP [cytosol] + H2O [cytosol] + Taurine [extracellular space] → ADP [cytosol] + H+ [cytosol] + phosphate [cytosol] + Taurine [cytosol]. taurine transport via ABC system (EC 3.6.3.36), encoded by (g.209041.CDS.1513 and g.209041.CDS.1636 and unknown gene) or g.209041.CDS.1595.
- H+ [extracellular space] + Thymidine [extracellular space] ⇌ H+ [cytosol] + Thymidine [cytosol]. Thymidine Transport in via Proton Symport Reversible, no gene assigned.
- H+ [cytosol] + Thiamin [extracellular space] ⇌ H+ [extracellular space] + Thiamin [cytosol]. Thiamine Transport in via Proton Antiport, encoded by unknown gene.
- H+ [extracellular space] + L-threonine [extracellular space] ⇌ H+ [cytosol] + L-threonine [cytosol]. L-threonine reversible transport via proton symport, no gene assigned.
- Phosphoenolpyruvate [cytosol] + Trehalose [extracellular space] → pyruvate [cytosol] + alpha,alpha-Trehalose 6-phosphate [cytosol]. trehalose transport via PEP:Pyr PTS (EC 2.7.1.69), encoded by unknown genes and (g.209041.CDS.70 or g.209041.CDS.914 or g.209041.CDS.1331) and g.209041.CDS.1857.
- H+ [extracellular space] + L-tyrosine [extracellular space] ⇌ H+ [cytosol] + L-tyrosine [cytosol]. L-tyrosine reversible transport via proton symport, no gene assigned.
- H+ [extracellular space] + uracil [extracellular space] ⇌ H+ [cytosol] + uracil [cytosol]. uracil transport in via proton symport reversible, encoded by g.209041.CDS.1624.
- H+ [extracellular space] + L-valine [extracellular space] ⇌ H+ [cytosol] + L-valine [cytosol]. L-valine reversible transport via proton symport, no gene assigned.
- ATP [cytosol] + H2O [cytosol] + Zinc [extracellular space] → ADP [cytosol] + H+ [cytosol] + phosphate [cytosol] + Zinc [cytosol]. zinc transport via ABC system (EC 3.6.3.5), encoded by g.209041.CDS.98 and g.209041.CDS.216 and g.209041.CDS.335.
- L-glutamate(1-) [extracellular space] + Sodium [extracellular space] → L-glutamate(1-) [cytosol] + Sodium [cytosol]. Major Facilitator (Mfs) Tcdb:2.A.18.6.3, encoded by g.209041.CDS.772.
- Chloride [extracellular space] ⇌ Chloride [cytosol]. Major Facilitator(MFS) TCDB:2.A.1.14.6, encoded by g.209041.CDS.1313.
- ATP [cytosol] + Cu2+ [extracellular space] + H2O [cytosol] → ADP [cytosol] + Cu2+ [cytosol] + H+ [cytosol] + phosphate [cytosol]. Copper transport via ABC system (EC 3.6.3.4), encoded by g.209041.CDS.1263 or g.209041.CDS.861.
- ATP [cytosol] + Cu2+ [cytosol] + H2O [cytosol] → ADP [cytosol] + Cu2+ [extracellular space] + H+ [cytosol] + phosphate [cytosol]. Copper export via ATPase (EC 3.6.3, 3.6.3.4), encoded by g.209041.CDS.1263 or g.209041.CDS.861.
- potassium [extracellular space] ⇌ potassium [cytosol]. potassium transport via uniport reversible (facilitated diffusion), encoded by g.209041.CDS.1018.
- H+ [extracellular space] + potassium [cytosol] → H+ [cytosol] + potassium [extracellular space]. potassium proton antiporter irreversible, encoded by g.209041.CDS.1474 or g.209041.CDS.719 or (g.209041.CDS.1405 or g.209041.CDS.747).
- ATP [cytosol] + H2O [cytosol] + magnesium [extracellular space] → ADP [cytosol] + H+ [cytosol] + magnesium [cytosol] + phosphate [cytosol]. magnesium transport via ABC system (EC 3.6.3.2), encoded by unknown gene.
- magnesium [cytosol] ⇌ magnesium [extracellular space]. magnesium transport in/out via permease (no H+), encoded by g.209041.CDS.829.

Genes: g.209041.CDS.1331, g.209041.CDS.914, g.209041.CDS.70, g.209041.CDS.1857, g.209041.CDS.136, g.209041.CDS.374, g.209041.CDS.237, g.209041.CDS.1840, g.209041.CDS.103, g.209041.CDS.695, g.209041.CDS.2468, g.209041.CDS.1815, g.209041.CDS.1636, g.209041.CDS.1513, g.209041.CDS.1263, g.209041.CDS.861, g.209041.CDS.1161, g.209041.CDS.829, g.209041.CDS.2270, g.209041.CDS.2037, g.209041.CDS.276, g.209041.CDS.998, g.209041.CDS.637, g.209041.CDS.1789, g.209041.CDS.687, g.209041.CDS.843, g.209041.CDS.772, g.209041.CDS.1618, g.209041.CDS.1018, g.209041.CDS.1474, g.209041.CDS.719, g.209041.CDS.1405, g.209041.CDS.747, g.209041.CDS.2220, g.209041.CDS.1149, g.209041.CDS.907, g.209041.CDS.1732, g.209041.CDS.866, g.209041.CDS.129, g.209041.CDS.457, g.209041.CDS.1595, g.209041.CDS.272, g.209041.CDS.162, g.209041.CDS.450, g.209041.CDS.239, g.209041.CDS.942, g.209041.CDS.141, g.209041.CDS.1624, g.209041.CDS.98, g.209041.CDS.216, g.209041.CDS.335, g.209041.CDS.1313

Subsystem: Transport, extracellular